Lactobacillus casei UW4 (Tjmoutinho/Lactobacillus): genome-scale metabolic model of Lacticaseibacillus casei UW4
File 1051661.3.xml in the GitHub repository Tjmoutinho/Lactobacillus.

The model has 1066 reactions, 1120 metabolites and 562 genes. Metabolites by compartment: cytosol 1018, extracellular 102.
The model file names no subsystems; reactions are grouped by the subsystem or pathway that their identifiers have in BiGG, VMH, KEGG or MetaCyc, so a group may be only a fragment of its pathway.

Subsystems (reactions, genes):
- Reactions with no subsystem: 284, 211
- Transport: 109, 94
- Exchange and demand reactions: 103, 0
- Purine metabolism: 52, 39
- Pyrimidine metabolism: 45, 37
- Glycolysis / Gluconeogenesis: 22, 28
- Glycine, serine and threonine metabolism: 21, 23
- Galactose metabolism: 16, 21
- Pentose phosphate pathway: 16, 18
- Histidine metabolism: 15, 17
- Porphyrin and chlorophyll metabolism: 14, 3
- Valine, leucine and isoleucine degradation: 13, 5
- Alanine, aspartate and glutamate metabolism: 13, 13
- Amino sugar and nucleotide sugar metabolism: 13, 13
- Pantothenate and CoA biosynthesis: 11, 7
- One carbon pool by folate: 11, 7
- Pyruvate metabolism: 11, 20
- Starch and sucrose metabolism: 10, 11
- Arginine and proline metabolism: 10, 8
- Glycerophospholipid metabolism: 10, 8
- Fatty acid biosynthesis: 10, 3
- Nicotinate and nicotinamide metabolism: 10, 9
- Cysteine and methionine metabolism: 9, 13
- Terpenoid backbone biosynthesis: 9, 11
- Lysine biosynthesis: 8, 6
- Propanoate metabolism: 8, 11
- Pentose and glucuronate interconversions: 8, 10
- Peptidoglycan biosynthesis: 7, 5
- Thiamine metabolism: 7, 8
- Phenylalanine, tyrosine and tryptophan biosynthesis: 7, 9
- Naphthalene degradation: 7, 3
- Ubiquinone and other terpenoid-quinone biosynthesis: 7, 5
- Primary bile acid biosynthesis: 6, 2
- Vitamin B6 metabolism: 6, 4
- Fatty acid elongation: 6, 1
- Anthocyanin biosynthesis: 6, 1
- Fructose and mannose metabolism: 6, 9
- Glutathione metabolism: 5, 6
- Glyoxylate and dicarboxylate metabolism: 5, 4
- Streptomycin biosynthesis: 4, 5
- Atrazine degradation: 4, 2
- Retinol metabolism: 4, 3
- Folate biosynthesis: 4, 2
- Methane metabolism: 3, 6
- Citrate cycle (TCA cycle): 3, 2
- beta-Alanine metabolism: 3, 3
- Glycerolipid metabolism: 3, 5
- Inositol phosphate metabolism: 3, 3
- Geraniol degradation: 3, 1
- Riboflavin metabolism: 3, 2
- Carbon fixation in photosynthetic organisms: 3, 3
- Chloroalkane and chloroalkene degradation: 3, 3
- Drug metabolism - cytochrome P450: 3, 2
- Tryptophan metabolism: 3, 2
- D-Glutamine and D-glutamate metabolism: 3, 3
- Limonene and pinene degradation: 2, 1
- glycerol-3-phosphate to cytochrome bo oxidase electron transfer: 2, 1
- Ascorbate and aldarate metabolism: 2, 3
- Taurine and hypotaurine metabolism: 2, 3
- Phenylalanine metabolism: 2, 5
- Fatty Acid Degradation: 2, 3
- Steroid biosynthesis: 2, 1
- Sphingolipid metabolism: 2, 2
- Arachidonic acid metabolism: 2, 1
- Ether lipid metabolism: 2, 1
- Polycyclic aromatic hydrocarbon degradation: 2, 1
- Lysine degradation: 2, 1
- Butanoate metabolism: 2, 2
- D-Alanine metabolism: 2, 2
- Carotenoid biosynthesis: 2, 2
- Drug metabolism - other enzymes: 2, 2
- C5-Branched dibasic acid metabolism: 2, 2
- Tyrosine metabolism: 2, 4
- superpathway of chorismate metabolism: 2, 0
- glycine betaine biosynthesis IV (from glycine): 2, 0
- S-adenosyl-L-methionine cycle I: 1, 1
- superpathway of purines degradation in plants: 1, 1
- (aminomethyl)phosphonate degradation: 1, 2
- Phosphonate and phosphinate metabolism: 1, 1
- pyruvate fermentation to opines: 1, 1
- fructan biosynthesis: 1, 2
- glycerol degradation I: 1, 2
- citrate lyase activation: 1, 1
- Clavulanic acid biosynthesis: 1, 1
- Synthesis and degradation of ketone bodies: 1, 1
- Lipoic acid metabolism: 1, 1
- succinoglycan biosynthesis: 1, 2
- Selenocompound metabolism: 1, 2
- superoxide radicals degradation: 1, 1
- Flavone and flavonol biosynthesis: 1, 1
- rubber biosynthesis: 1, 1
- Nitrogen metabolism: 1, 1
- sophoraflavanone G biosynthesis: 1, 1
- glycerol degradation V: 1, 3
- heterolactic fermentation: 1, 2
- ATP biosynthesis: 1, 5
- Lipopolysaccharide biosynthesis: 1, 1
- superpathway of methylglyoxal degradation: 1, 3
- dibenzothiophene desulfurization: 1, 2
- Cyanoamino acid metabolism: 1, 1
- ophiobolin F biosynthesis: 1, 4
- Metabolism of xenobiotics by cytochrome P450: 1, 2
- Glycosphingolipid biosynthesis - ganglio series: 1, 1
- L-lysine biosynthesis V: 1, 1
- superpathway of cytosolic glycolysis (plants), pyruvate dehydrogenase and TCA cycle: 1, 1
- sedoheptulose bisphosphate bypass: 1, 2
- Polyketide sugar unit biosynthesis: 1, 1
- pentose phosphate pathway (oxidative branch) I: 1, 1
- 2'-deoxymugineic acid phytosiderophore biosynthesis: 1, 1
- superpathway of pentose and pentitol degradation: 1, 1
- enterobacterial common antigen biosynthesis: 1, 0
- Benzoate degradation: 1, 0
- poly(ribitol phosphate) wall teichoic acid biosynthesis I (B. subtilis): 1, 0

Biomass reaction GramPositiveBiomass auto biomass: 41.2914 ATP + 0.00793966 NAD + 0.00793966 NADP + 0.00793966 CoA + 0.00793966 FAD + 0.00793966 Pyridoxal phosphate + 0.00793966 S-Adenosyl-L-methionine + 0.261005 L-Glutamate + 0.00793966 Heme + 0.00793966 Mn2+ + 0.409331 Glycine + 0.00793966 Zn2+ + 0.267561 L-Alanine + 0.0424026 GTP + 0.323695 L-Lysine + 0.148326 L-Aspartate + 0.00793966 GSH + 0.00793966 Sulfate + 0.193398 L-Arginine + 0.0261242 CTP + 0.261005 L-Glutamine + 0.216753 L-Serine + 0.00793966 TPP + 0.00793966 Cu2+ + 0.113498 L-Methionine + 0.0282247 UTP + 0.00793966 Ca2+ + 0.0544956 L-Tryptophan + 0.176189 L-Phenylalanine + 41.257 H+ + 0.11104 L-Tyrosine + 0.056954 L-Cysteine + 0.00793966 Tetrahydrofolate + 0.00793966 Cl- + 0.34746 L-Leucine + 0.0144074 dATP + 0.00793966 Putrescine + 0.0819482 L-Histidine + 0.161028 L-Proline + 0.148326 L-Asparagine + 0.00793966 Co2+ + 0.307716 L-Valine + 0.186842 L-Threonine + 0.00793966 Calomide + 0.00793966 10-Formyltetrahydrofolate + 0.00793966 K+ + 0.00793966 Riboflavin + 0.012467 dGTP + 0.00793966 Mg + 0.00793966 Spermidine + 0.270429 L-Isoleucine + 0.00793966 5-Methyltetrahydrofolate + 0.012467 dCTP + 0.0144074 TTP + 0.00793966 Siroheme + 0.00180606 Bactoprenyl diphosphate + 0.00793966 Fe2+ + 0.00793966 fe3 + 0.00180606 tcam + 0.00793966 ACP + 0.00793966 2-Demethylmenaquinone 8 + 0.00793966 Menaquinone 8 + 0.00858713 phosphatidylethanolamine dioctadecanoyl + 0.00858713 Phosphatidylglycerol dioctadecanoyl + 0.00793966 Ubiquinone-8 + 0.00180606 Peptidoglycan polymer (n subunits) + 0.00180606 glycerol teichoic acid (n=45), linked, unsubstituted + 0.00180606 glycerol teichoic acid (n=45), linked, D-ala substituted + 0.00180606 glycerol teichoic acid (n=45), linked, glucose substituted + 0.00858713 Diisoheptadecanoylphosphatidylethanolamine + 0.00858713 Dianteisoheptadecanoylphosphatidylethanolamine + 0.00858713 Diisoheptadecanoylphosphatidylglycerol + 0.00858713 Dianteisoheptadecanoylphosphatidylglycerol + 0.00180606 Stearoyllipoteichoic acid (n=24), linked, unsubstituted + 0.00180606 Isoheptadecanoyllipoteichoic acid (n=24), linked, unsubstituted + 0.00180606 Anteisoheptadecanoyllipoteichoic acid (n=24), linked, unsubstituted + 0.00180606 Stearoyllipoteichoic acid (n=24), linked, glucose substituted + 0.00180606 Isoheptadecanoyllipoteichoic acid (n=24), linked, glucose substituted + 0.00180606 Anteisoheptadecanoyllipoteichoic acid (n=24), linked, glucose substituted + 0.00180606 Stearoyllipoteichoic acid (n=24), linked, N-acetyl-D-glucosamine + 0.00180606 Isoheptadecanoyllipoteichoic acid (n=24), linked, N-acetyl-D-glucosamine + 0.00180606 Anteisoheptadecanoyllipoteichoic acid (n=24), linked, N-acetyl-D-glucosamine + 0.00180606 Stearoyllipoteichoic acid (n=24), linked, D-alanine substituted + 0.00180606 Isoheptadecanoyllipoteichoic acid (n=24), linked, D-alanine substituted + 0.00180606 Anteisoheptadecanoyllipoteichoic acid (n=24), linked, D-alanine substituted + 0.00858713 Stearoylcardiolipin (B. subtilis) + 0.00858713 Isoheptadecanoylcardiolipin (B. subtilis) + 0.00858713 Anteisoheptadecanoylcardiolipin (B. subtilis) + Protein biosynthesis + DNA replication + RNA transcription => 45.354 H2O + 41.257 ADP + 41.2491 Phosphate + 0.184895 PPi + 0.00793966 Dimethylbenzimidazole + 0.00793966 Cobinamide + Biomass + 0.00793966 apo-ACP + 0.00722423 Peptidoglycan polymer (n-1 subunits)